Lactobacillus johnsonii strain UBA1153 (Tjmoutinho/Lactobacillus), a genome-scale metabolic model of Lactobacillus johnsonii: subsystems with one or two reactions
The model file names no subsystems; reactions are grouped by the subsystem or pathway that their identifiers have in BiGG, VMH, KEGG or MetaCyc, so a group may be only a fragment of its pathway.

Methane metabolism
- ATP + D-fructose-6-phosphate ⇌ ADP + H+ + D-fructose-1,6-bisphosphate in the cytosol. ATP:D-fructose-6-phosphate 1-phosphotransferase (EC 2.7.1.11), encoded by 33959_._344_._peg_._23 or (33959_._344_._peg_._386 or 33959_._344_._peg_._387).
- D-fructose-1,6-bisphosphate ⇌ Glycerone-phosphate + Glyceraldehyde3-phosphate in the cytosol. D-fructose-1,6-bisphosphate D-glyceraldehyde-3-phosphate-lyase (glycerone-phosphate-forming) (EC 4.1.2.13), encoded by 33959_._344_._peg_._1195.

(aminomethyl)phosphonate degradation
- H2O + PPi → 2 Phosphate + H+ in the cytosol. diphosphate phosphohydrolase (EC 3.6.1.1), encoded by 33959_._344_._peg_._940.

beta-Alanine metabolism
- H2O + N-Acetyl-beta-alanine ⇌ Acetate + beta-Alanine in the cytosol. N-Acetyl-beta-alanine amidohydrolase (EC 3.5.1.21), encoded by 33959_._344_._peg_._66.

Phosphonate and phosphinate metabolism
- CTP + Ciliatine ⇌ PPi + H+ + CMPciliatine in the cytosol. CTP:ethanolamine-phosphate cytidylyltransferase (EC 2.7.7.14), encoded by 33959_._344_._peg_._862.

Ascorbate and aldarate metabolism
- D-Mucic acid → H2O + 5-Dehydro-4-deoxy-D-glucarate in the cytosol. galactarate hydro-lyase (5-dehydro-4-deoxy-D-glucarate-forming) (EC 4.2.1.42), encoded by 33959_._344_._peg_._279.
- Phosphate + H+ + GDP-L-galactose ⇌ GDP + L-Galactose 1-phosphate in the cytosol. rxn07493 (EC 2.7.7.-, 2.7.7.69), encoded by 33959_._344_._peg_._344.

Taurine and hypotaurine metabolism
- ATP + Acetate ⇌ ADP + Acetylphosphate in the cytosol. ATP:acetate phosphotransferase (EC 2.7.2.1, 2.7.2.15), encoded by 33959_._344_._peg_._1302 or 33959_._344_._peg_._256.
- Phosphate + Acetyl-CoA ⇌ CoA + Acetylphosphate in the cytosol. acetyl-CoA:phosphate acetyltransferase (EC 2.3.1.8), encoded by 33959_._344_._peg_._1274.

Arginine and proline metabolism
- L-Glutamate5-semialdehyde → H2O + H+ + 1-Pyrroline-5-carboxylate in the cytosol. L-glutamate 5-semialdehyde dehydratase (spontaneous), no gene assigned.
- H2O + N-Acetylornithine ⇌ Acetate + Ornithine in the cytosol. N2-Acetyl-L-ornithine amidohydrolase (EC 3.5.1.14, 3.5.1.16), encoded by 33959_._344_._peg_._1236.

pyruvate fermentation to opines
- H2O + NAD + beta-Alanopine ⇌ NADH + Pyruvate + H+ + beta-Alanine in the cytosol. N-(D-1-carboxyethyl)-beta-alanine:NAD+ oxidoreductase (beta-alanine-forming) (EC 1.5.1.26), encoded by 33959_._344_._peg_._1490.

Phenylalanine metabolism
- NAD + CoA + Acetaldehyde ⇌ NADH + Acetyl-CoA + H+ in the cytosol. acetaldehyde:NAD+ oxidoreductase (CoA-acetylating) (EC 1.2.1.10), encoded by 33959_._344_._peg_._41.
- L-Phenylalanine + H+ → CO2 + Phenethylamine in the cytosol. L-phenylalanine carboxy-lyase (phenylethylamine-forming) (EC 4.1.1.28, 4.1.1.53), encoded by 33959_._344_._peg_._1122.

Fatty Acid Degradation
- 2 Acetyl-CoA ⇌ CoA + Acetoacetyl-CoA in the cytosol. Acetyl-CoA:acetyl-CoA C-acetyltransferase (EC 2.3.1.9), encoded by 33959_._344_._peg_._833 or 33959_._344_._peg_._833.
- NAD + 1-Alcohol ⇌ NADH + H+ + RCHO in the cytosol. primary_alcohol:NAD+ oxidoreductase (EC 1.1.1.1, 1.1.1.71), encoded by 33959_._344_._peg_._310 or 33959_._344_._peg_._41.

L-proline biosynthesis II (from arginine)
- H2O + 2 H+ + Citrulline ⇌ CO2 + NH3 + Ornithine in the cytosol. L-Citrulline N5-carbamoyldihydrolase (EC 3.5.1.20), encoded by 33959_._344_._peg_._1179 or 33959_._344_._peg_._1482 or 33959_._344_._peg_._302.

poly(ribitol phosphate) wall teichoic acid biosynthesis I (B. subtilis)
- UDP-N-acetyl-D-mannosamine + Undecaprenyl diphospho N-acetyl-glucosamine ⇌ UDP + N-Acetyl-beta-D-mannosaminyl-1,4-N-acetyl-D- glucosaminyldiphosphoundecaprenol in the cytosol. UDP-N-acetyl-D-mannosamine:N-acetyl-beta-D-glucosaminyldiphosphoundecaprenol beta-1,4-N-acetylmannosaminyltransferase (EC 2.4.1.187), encoded by 33959_._344_._peg_._1422.

Steroid biosynthesis
- S-Adenosyl-L-methionine + Cycloartenol ⇌ S-Adenosyl-homocysteine + H+ + 24-Methylenecycloartanol in the cytosol. rxn07312 (EC 2.1.1.41), encoded by 33959_._344_._peg_._1491.
- S-Adenosyl-L-methionine + Zymosterol ⇌ S-Adenosyl-homocysteine + H+ + Fecosterol in the cytosol. S-Adenosyl-L-methionine:zymosterol C-methyltransferase (EC 2.1.1.41), encoded by 33959_._344_._peg_._1491.

fructan biosynthesis
- 2 Sucrose ⇌ D-Glucose + 1F-beta-D-Fructosylsucrose in the cytosol. sucrose:sucrose 1'-beta-D-fructosyltransferase (EC 2.4.1.99), encoded by 33959_._344_._peg_._1425.

glycerol degradation I
- Glycerol [cytosol] ⇌ Glycerol [extracellular]. glycerol transport in/out via diffusion reversible, encoded by 33959_._344_._peg_._1214.

citrate lyase activation
- ATP + Dephospho-CoA ⇌ Adenine + 2'-(5''-triphosphoribosyl)-3'-dephospho-CoA in the cytosol. ATP:3'-dephospho-CoA 5-triphosphoribosyltransferase (EC 2.4.2.52, 2.7.8.25), encoded by 33959_._344_._peg_._1355.

Inositol phosphate metabolism
- ATP + Inositol 1,3,4,6-tetrakisphosphate ⇌ ADP + Inositol 1,3,4,5,6-pentakisphosphate in the cytosol. ATP:1D-myo-inositol-1,3,4,6-tetrakisphosphate 5-phosphotransferase (EC 2.7.1.140), encoded by 33959_._344_._peg_._94.

Clavulanic acid biosynthesis
- L-Arginine + Glyceraldehyde3-phosphate ⇌ Phosphate + H+ + L-N2-(2-Carboxyethyl)arginine in the cytosol. rxn03762 (EC 2.5.1.66), encoded by 33959_._344_._peg_._180.

Riboflavin metabolism
- ATP + Riboflavin ⇌ ADP + FMN + H+ in the cytosol. ATP:riboflavin 5'-phosphotransferase (EC 2.7.1.26), encoded by 33959_._344_._peg_._1504 and 33959_._344_._peg_._1504.
- ATP + FMN → PPi + FAD in the cytosol. ATP:FMN adenylyltransferase (EC 2.7.7.2), encoded by 33959_._344_._peg_._1504 and 33959_._344_._peg_._1504.

Synthesis and degradation of ketone bodies
- H2O + Acetyl-CoA + Acetoacetyl-CoA → CoA + H+ + HMG-CoA in the cytosol. acetyl-CoA:acetoacetyl-CoA C-acetyltransferase (thioester-hydrolysing, carboxymethyl-forming) (EC 2.3.3.10, 4.1.3.5), encoded by 33959_._344_._peg_._831.

Ether lipid metabolism
- CMP + 2 H+ + Plasmenylethanolamine ⇌ CDPethanolamine + 1-Alkenyl-2-acylglycerol in the cytosol. rxn07261 (EC 2.7.8.1), encoded by 33959_._344_._peg_._1736.
- CDPethanolamine + 1-Alkyl-2-acylglycerol ⇌ CMP + 2 H+ + 1-Alkyl-2-acylglycerophosphoethanolamine in the cytosol. CDPethanolamine:1-alkyl-2-acylglycerol ethanolaminephosphotransferase (EC 2.7.8.1), encoded by 33959_._344_._peg_._1736.

succinoglycan biosynthesis
- UDP-galactose + Undecaprenylphosphate ⇌ UMP + alpha-D-Galactosyl-diphosphoundecaprenol in the cytosol. UDP galactose:undecaprenyl-phosphate galactose phosphotransferase (EC 2.7.8.6), encoded by 33959_._344_._peg_._1681.

Lysine degradation
- 2-Oxo-6-aminocaproate → H2O + H+ + delta1-Piperideine-2-carboxylate in the cytosol. 6-Amino-2-oxohexanoate cyclation, no gene assigned.

Chloroalkane and chloroalkene degradation
- NAD + trans-3-Chloro-2-propene-1-ol ⇌ NADH + H+ + 3-Chloroallyl aldehyde in the cytosol. trans-3-Chloro-2-propene-1-ol:NAD+ oxidoreductase (EC 1.1.1.1), encoded by 33959_._344_._peg_._310 or 33959_._344_._peg_._41.
- NAD + cis-3-Chloro-2-propene-1-ol ⇌ NADH + H+ + cis-3-Chloroallyl aldehyde in the cytosol. cis-3-Chloro-2-propene-1-ol:NAD+ oxidoreductase (EC 1.1.1.1), encoded by 33959_._344_._peg_._310 or 33959_._344_._peg_._41.

Flavone and flavonol biosynthesis
- S-Adenosyl-L-methionine + Apigenin ⇌ S-Adenosyl-homocysteine + H+ + Acacetin in the cytosol. S-Adenosyl-L-methionine:5,7,4'-trihydroxyflavone 4'-O-methyltransferase (EC 2.1.1.75), encoded by 33959_._344_._peg_._1523.

Butanoate metabolism
- ACTN ⇌ (S)-Acetoin in the cytosol. (R)-Acetoin racemase (EC 5.1.2.4), encoded by 33959_._344_._peg_._1555.

rubber biosynthesis
- Isopentenyldiphosphate + Farnesyldiphosphate → PPi + H+ + trans,trans,cis-Geranylgeranyl diphosphate in the cytosol. Farnesyl diphosphate:Isopentenyl diphosphate farnesyl cistransferase (EC 2.5.1.-), encoded by 33959_._344_._peg_._1516.

Nitrogen metabolism
- H2O + NADP + Nitrite ⇌ NADPH + H+ + Nitrate in the cytosol. nitrite:NADP+ oxidoreductase (EC 1.7.1.2, 1.7.1.3), encoded by 33959_._344_._peg_._988.

sophoraflavanone G biosynthesis
- DMAPP + Leachianone G ⇌ PPi + H+ + Sophoraflavanone G in the cytosol. dimethylallyl-diphosphate:leachianone-G 2''-dimethylallyltransferase (EC 2.5.1.71), encoded by 33959_._344_._peg_._839.

Naphthalene degradation
- NAD + (2-Naphthyl)methanol ⇌ NADH + H+ + 2-Naphthaldehyde in the cytosol. (2-naphthyl)methanol:NAD+ oxidoreductase (EC 1.1.1.1), encoded by 33959_._344_._peg_._310 or 33959_._344_._peg_._41.
- NAD + 1-Naphthalenemethanol ⇌ NADH + H+ + 1-Naphthaldehyde in the cytosol. 1-hydroxymethylnaphthalene:NAD+ oxidoreductase (EC 1.1.1.1), encoded by 33959_._344_._peg_._310 or 33959_._344_._peg_._41.

heterolactic fermentation
- NAD + 6-Phospho-D-gluconate ⇌ NADH + CO2 + D-Ribulose5-phosphate in the cytosol. rxn11040 (EC 1.1.1.343, 1.1.1.44), encoded by 33959_._344_._peg_._1075.

ATP biosynthesis
- ADP [cytosol] + Phosphate [cytosol] + 4 H+ [extracellular] ⇌ H2O [cytosol] + ATP [cytosol] + 3 H+ [cytosol]. F(1)-ATPase (EC 3.6.3.14, 7.1.2.2), encoded by 33959_._344_._peg_._1359 and 33959_._344_._peg_._1360 and 33959_._344_._peg_._1361 and 33959_._344_._peg_._1362 and 33959_._344_._peg_._1363.

D-Alanine metabolism
- L-Alanine ⇌ D-Alanine in the cytosol. alanine racemase (EC 5.1.1.1), encoded by 33959_._344_._peg_._595 or 33959_._344_._peg_._686.
- ATP + 2 D-Alanine → ADP + Phosphate + H+ + Ala-Ala in the cytosol. D-AlanineD-Alanine ligase (ADP-forming) (EC 6.3.2.4), no gene assigned.

Citrate cycle (TCA cycle)
- L-Malate ⇌ H2O + Fumarate in the cytosol. (S)-malate hydro-lyase (fumarate-forming) (EC 4.2.1.2), encoded by 33959_._344_._peg_._1163.

Lipopolysaccharide biosynthesis
- CTP + KDO → PPi + H+ + CMP-KDO in the cytosol. CTP:3-deoxy-D-manno-octulosonate cytidylyltransferase (EC 2.7.7.38), encoded by 33959_._344_._peg_._1515.

superpathway of methylglyoxal degradation
- D-Lactate + Ubiquinone-8 → Pyruvate + Ubiquinol-8 in the cytosol. D-lactate dehydrogenase (EC 1.1.-.-, 1.1.2.4, 1.1.5.-), encoded by 33959_._344_._peg_._353.

aerobic respiration I (cytochrome c)
- NADH + H+ + Ubiquinone-8 → NAD + Ubiquinol-8 in the cytosol. dihydronicotinamide adenine dinucleotide-coenzyme Q reductase (EC 1.6.5.2, 1.6.5.3, 1.6.5.9), encoded by 33959_._344_._peg_._508.

dibenzothiophene desulfurization
- H2O + 2'-Hydroxybiphenyl-2-sulfinate ⇌ Sulfite + 2-Biphenylol in the cytosol. 2'-hydroxybiphenyl-2-sulfinate sulfohydrolase (EC 3.13.1.3), encoded by 33959_._344_._peg_._167.

lactose degradation II
- H2O + 3-Ketolactose ⇌ beta-D-Glucose + 3-Keto-beta-D-galactose in the cytosol. 3-Ketolactose galactohydrolase (EC 3.2.1.23), encoded by 33959_._344_._peg_._778.

Carotenoid biosynthesis
- Violaxanthin ⇌ Neoxanthin in the cytosol. violaxanthin-neoxanthin isomerase (epoxide-opening) (EC 5.3.99.9), encoded by 33959_._344_._peg_._114 or 33959_._344_._peg_._526.
- 9'-cis-Neoxanthin ⇌ 9-cis-Violaxanthin in the cytosol. violaxanthin-neoxanthin isomerase (epoxide-opening) (EC 5.3.99.9), encoded by 33959_._344_._peg_._114 or 33959_._344_._peg_._526.

Cyanoamino acid metabolism
- (Z)-Phenylacetaldehyde oxime ⇌ H2O + Benzyl cyanide in the cytosol. (Z)-phenylacetaldehyde-oxime hydro-lyase (EC 4.99.1.7), encoded by 33959_._344_._peg_._595.

ophiobolin F biosynthesis
- Isopentenyldiphosphate + Geranylgeranyl diphosphate → PPi + H+ + pendp in the cytosol. geranylgeranyl-diphosphate:isopentenyl-diphosphate transtransferase (EC 2.5.1.81), encoded by 33959_._344_._peg_._1024.

Valine, leucine and isoleucine degradation
- Acetyl-CoA + Propionyl-CoA ⇌ CoA + 2-Methylacetoacetyl-CoA in the cytosol. acetyl-CoA:propanoyl-CoA 2-C-acetyltransferase (EC 2.3.1.16, 2.3.1.9), encoded by 33959_._344_._peg_._833.
- H2O + NAD + L-Leucine → NADH + NH3 + H+ + 4MOP in the cytosol. L-leucine:NAD+ oxidoreductase(deaminating) (EC 1.4.1.9), no gene assigned.

Metabolism of xenobiotics by cytochrome P450
- NADH + H+ + Chloral hydrate ⇌ H2O + NAD + Trichloroethanol in the cytosol. Trichloroethanol:NAD+ oxidoreductase (EC 1.1.1.1), encoded by 33959_._344_._peg_._310 or 33959_._344_._peg_._41.

Glycosphingolipid biosynthesis - ganglio series
- CMP-N-acetylneuraminate + GM3 ⇌ CMP + H+ + GD3 in the cytosol. CMP-N-acetylneuraminate:alpha-N-acetylneuraminyl-2,3-beta-D-galactoside alpha-2,8-N-acetylneuraminyltransferase (EC 2.4.99.8), encoded by 33959_._344_._peg_._1567.
- H2O + GM1 ⇌ Galactose + GM2 in the cytosol. D-Galactosyl-N-acetyl-D-galactosaminyl-(N-acetylneuraminyl)-D- galactosyl-D-glucosylceramide galactohydrolase (EC 3.2.1.23), encoded by 33959_._344_._peg_._778.

Benzoate degradation
- H+ + 4-Carboxymuconolactone → CO2 + 3-oxoadipate-enol-lactone in the cytosol. 4-Carboxymuconolactone carboxy-lyase (EC 4.1.1.44), encoded by 33959_._344_._peg_._43 or 33959_._344_._peg_._44.
- H2O + NAD + CO2 + Quinol → NADH + O2 + 2 H+ + 4-Hydroxybenzoate in the cytosol. 4-hydroxybenzoate,NADH:oxygen oxidoreductase (1-hydroxylating, decarboxylating) (EC 1.14.13.64), no gene assigned.

Glycerolipid metabolism
- NAD + Glycerol ⇌ NADH + H+ + D-Glyceraldehyde in the cytosol. Glycerol:NAD+ oxidoreductase (EC 1.1.1.-, 1.1.1.1, 1.1.1.21), encoded by 33959_._344_._peg_._310 or 33959_._344_._peg_._41.

Drug metabolism - other enzymes
- H2O + H+ + 5'-Deoxy-5-fluorocytidine ⇌ NH3 + Doxifluridine in the cytosol. 5'-deoxy-5-fluorocytidine aminohydrolase (EC 3.5.4.5), encoded by 33959_._344_._peg_._1570 or 33959_._344_._peg_._470.

C5-Branched dibasic acid metabolism
- CO2 + 2-Oxobutyrate ⇌ H+ + Methyloxaloacetate in the cytosol. methyloxaloacetate carboxy-lyase (2-oxobutanoate-forming) (EC 4.1.1.3), encoded by 33959_._344_._peg_._461.

sedoheptulose bisphosphate bypass
- ATP + Sedoheptulose7-phosphate ⇌ ADP + H+ + Sedoheptulose 1,7-bisphosphate in the cytosol. ATP:Sedoheptulose 7-phosphate 1-phosphotransferase (EC 2.7.1.11), encoded by 33959_._344_._peg_._23 or (33959_._344_._peg_._386 or 33959_._344_._peg_._387).

Glyoxylate and dicarboxylate metabolism
- H+ + Hydroxypyruvate ⇌ CO2 + Glycolaldehyde in the cytosol. hydroxypyruvate carboxy-lyase (glycolaldehyde-forming) (EC 4.1.1.40), encoded by 33959_._344_._peg_._43 or 33959_._344_._peg_._44.

pentose phosphate pathway (oxidative branch) I
- NADP + D-glucose-6-phosphate ⇌ NADPH + H+ + 6-phospho-D-glucono-1-5-lactone in the cytosol. D-glucose-6-phosphate:NADP+ 1-oxidoreductase (EC 1.1.1.363, 1.1.1.49), encoded by 33959_._344_._peg_._271.

superpathway of pentose and pentitol degradation
- D-Arabinonate ⇌ H2O + 2-Dehydro-3-deoxy-D-xylonate in the cytosol. D-Arabinonate hydro-lyase (EC 4.2.1.5), encoded by 33959_._344_._peg_._809.

glycine betaine biosynthesis IV (from glycine)
- S-Adenosyl-homocysteine + H+ + BET → S-Adenosyl-L-methionine + Dimethylglycine in the cytosol. S-adenosyl-L-methionine:N,N-dimethylglycine N-methyltransferase (EC 2.1.1.-, 2.1.1.157, 2.1.1.161), no gene assigned.
- S-Adenosyl-homocysteine + H+ + Dimethylglycine → S-Adenosyl-L-methionine + Sarcosine in the cytosol. S-adenosyl-L-methionine:sarcosine N-methyltransferase (EC 2.1.1.-, 2.1.1.156, 2.1.1.157), no gene assigned.

enterobacterial common antigen biosynthesis
- UDP-N-acetylglucosamine + Undecaprenylphosphate → UMP + Undecaprenyl diphospho N-acetyl-glucosamine in the cytosol. UDP-N-acetyl-D-glucosamine:undecaprenyl-phosphate N-acetyl-D-glucosamine phosphotransferase (EC 2.7.8.33), no gene assigned.

Valine, leucine and isoleucine biosynthesis
- H2O + NAD + L-Isoleucine → NADH + NH3 + H+ + 3MOP in the cytosol. L-Isoleucine:NAD+ oxidoreductase(deaminating) (EC 1.4.1.9), no gene assigned.

Fatty acid biosynthesis
- ocdca + ACP → H2O + Octadecanoyl-ACP in the cytosol. fatty-acyl-ACP hydrolase (EC 3.1.2.14), no gene assigned.
- CoA + CO2 + Acetoacetyl-ACP → Acetyl-CoA + Malonyl-acyl-carrierprotein- in the cytosol. FabH (EC 2.3.1.180), no gene assigned.

L-isoleucine degradation I
- NAD + CoA + 3MOP → NADH + CO2 + 2-Methylbutyryl-CoA in the cytosol. (S)-3-methyl-2-oxopentanoate:NAD+ 2-oxidoreductase (CoA-methylbutanoylating) (EC 1.2.1.-, 1.2.1.25), no gene assigned.

L-leucine degradation I
- NAD + CoA + 4MOP → NADH + CO2 + Isovaleryl-CoA in the cytosol. 4-methyl-2-oxopentanoate:NAD+ oxidoreductase (CoA-mehtylpropanoylating) (EC 1.2.1.25), no gene assigned.